# Exopolysaccharide biosynthesis - Yersinia enterocolitica subsp. palearctica 105.5R(r) (serotype:O:9)
KEGG pathway yep00543
Organism: Yersinia enterocolitica subsp. palearctica 105.5R(r) (serotype:O:9) (Prokaryotes > Bacteria > Enterobacteria > Yersinia)
The steps and any description are KEGG's general ones. This genome's genes are matched to them by orthology.
Class: Metabolism > Glycan biosynthesis and metabolism

Genes:
- YE105_C0172: putative undecaprenyl-phosphate alpha-N-acetylglucosaminyltransferase [K02851; EC 2.7.8.33, 2.7.8.35]
- YE105_C0183: putative UDP-N-acetyl-D-mannosaminuronic acid transferase [K02852; EC 2.4.1.180]
- YE105_C0181: 4-alpha-L-fucosyltransferase [K12582; EC 2.4.1.325]
- YE105_C2331: N-glycosyltransferase PgaC [K11936; EC 2.4.1.-]
- YE105_C2330: hemin storage system, HmsS protein [K11937]
- YE105_C0083: serine acetyltransferase [K00640; EC 2.3.1.30]
